AGORA2 Helicobacter pylori Hp P 8: O-glycan degradation
Organism: Helicobacter pylori Hp P 8
4 reactions and 1 gene.
Reactions are grouped by the subsystem they have in other AGORA2 strains.

- CMP-N-acetyl-beta-neuraminate(2-) + ganglioside GM1 <-> CMP + GD1b + proton in the cytoplasm. GD1b synthase, encoded by AYS68_RS05200.
- N-Acetyl-D-galactosaminyl-1,4-beta-N-acetylneuraminyl-2,3-alpha-D- galactosyl-1,4-beta-D-glucosylceramide + CMP-N-acetyl-beta-neuraminate(2-) <-> CMP + GD2 + proton in the cytoplasm. GD2 synthase, encoded by AYS68_RS05200.
- CMP-N-acetyl-beta-neuraminate(2-) + GT1a <-> CMP + GQ1 + proton in the cytoplasm. GQ1 synthase, encoded by AYS68_RS05200.
- CMP-N-acetyl-beta-neuraminate(2-) + N-acetylneuraminosyl-D-galactosyl-N-acetyl-D-galactosaminyl-(N-acetylneuraminosyl)-D-galactosyl-D-glucosylceramide dianion <-> CMP + GT1b + proton in the cytoplasm. GT1b synthase, encoded by AYS68_RS05200.